# Cardiolipin Biosynthesis CL(8:0/14:0/16:0/i-24:0) (SMP0308929)

Organism: Mus musculus
Category: Metabolite Pathway / Metabolic

## Summary
Cardiolipin (CL) is an important component of the inner mitochondrial membrane where it constitutes about 20% of the total lipid composition. It is essential for the optimal function of numerous enzymes that are involved in mitochondrial energy metabolism (Wikipedia). Cardiolipin biosynthesis occurs mainly in the mitochondria, but there also exists an alternative synthesis route for CDP-diacylglycerol that takes place in the endoplasmic reticulum. This second route may supplement this pathway. All membrane-localized enzymes are coloured dark green in the image. First, dihydroxyacetone phosphate (or glycerone phosphate) from glycolysis is used by the cytosolic enzyme glycerol-3-phosphate dehydrogenase [NAD(+)] to synthesize sn-glycerol 3-phosphate. Second, the mitochondrial outer membrane enzyme glycerol-3-phosphate acyltransferase esterifies an acyl-group to the sn-1 position of sn-glycerol 3-phosphate to form 1-acyl-sn-glycerol 3-phosphate (lysophosphatidic acid or LPA). Third, the enzyme 1-acyl-sn-glycerol-3-phosphate acyltransferase converts LPA into phosphatidic acid (PA or 1,2-diacyl-sn-glycerol 3-phosphate) by esterifying an acyl-group to the sn-2 position of the glycerol backbone. PA is then transferred to the inner mitochondrial membrane to continue cardiolipin synthesis. Fourth, magnesium-dependent phosphatidate cytidylyltransferase catalyzes the conversion of PA into CDP-diacylglycerol. Fifth, CDP-diacylglycerol--glycerol-3-phosphate 3-phosphatidyltransferase synthesizes phosphatidylglycerophosphate (PGP). Sixth, phosphatidylglycerophosphatase and protein-tyrosine phosphatase dephosphorylates PGP to form phosphatidylglycerol (PG). Last, cardiolipin synthase catalyzes the synthesis of cardiolipin by transferring a phosphatidyl group from a second CDP-diacylglycerol to PG. It requires a divalent metal cation cofactor.

## References
PMID 3027100, PMID 3755721, PMID 3015943, PMID 1721057, PMID 16682971, PMID 16141072